One subsystem of EMBL GEMs Alistipes indistinctus YIT 12060, a genome-scale metabolic model of Alistipes indistinctus YIT 12060: 3 reactions and 2 genes.
The model file names no subsystems; reactions are grouped by the subsystem or pathway that their identifiers have in BiGG, VMH, KEGG or MetaCyc, so a group may be only a fragment of its pathway.

reaction | equation | compartment | EC | gene rule | PMID
Dihydroneopterin aldolase | Dihydroneopterin -> Glycolaldehyde + 2 Amino 4 hydroxy 6 hydroxymethyl 7 8 dihydropteridine | cytosol | - | WP_040294167.1 | -
Dihydropteroate synthase | 4-Aminobenzoate + 2 Amino 4 hydroxy 6 hydroxymethyl 7 8 dihydropteridine -> Dihydropteroate + H2O | cytosol | - | WP_040294526.1 | -
PABB | Chorismate + Ammonium -> 4-amino-4-deoxychorismate + H2O | cytosol | 2.6.1.85 | - | -

Subsystem: Folate biosynthesis